AGORA2 Campylobacter jejuni subsp jejuni P110B: Fatty acid synthesis
Organism: Campylobacter jejuni subsp jejuni P110B
108 reactions and 8 genes.

1. 2-methylpropionyl-ACPmalonyl-[acyl-carrier-protein] C-acyltransferase (decarboxylating) (3OAS2M3), EC 2.3.1.41
   2-methylpropionyl-ACP,isobutyryl-ACP + H+ + Malonyl-[acyl-carrier protein] => 4-methyl-3-oxo-pentanoyl-ACP + acyl carrier protein + CO2  (cytosol)
   Genes: CJJP110B_RS0104195 and (CJJP110B_RS0108715 or CJJP110B_RS0107225)

2. 4-methyl-3-oxo-pentanoyl-ACPNADP+ oxidoreductase (3OAR4M5), EC 1.1.1.100
   4-methyl-3-oxo-pentanoyl-ACP + H+ + NADPH <=> 4-methyl-3-hydroxy-pentanoyl-ACP + NADP+  (cytosol)
   Genes: CJJP110B_RS0104160 or CJJP110B_RS0102105

3. 3-methylbutanoyl-ACPmalonyl-[acyl-carrier-protein] C-acyltransferase (decarboxylating) (3OAS3M4), EC 2.3.1.41
   3-methylbutanoyl-ACP,isovaleryl-ACP + H+ + Malonyl-[acyl-carrier protein] => 5-methyl-3-oxo-hexanoyl-ACP + acyl carrier protein + CO2  (cytosol)
   Genes: CJJP110B_RS0104195 and (CJJP110B_RS0107225 or CJJP110B_RS0108715)

4. 5-methyl-3-oxo-hexanoyl-ACPNADP+ oxidoreductase (3OAR5M6), EC 1.1.1.100
   5-methyl-3-oxo-hexanoyl-ACP + H+ + NADPH <=> 5-methyl-3-hydroxy-hexanoyl-ACP + NADP+  (cytosol)
   Genes: CJJP110B_RS0102105 or CJJP110B_RS0104160

5. 5-methyl-3-hydroxy-hexanoyl-ACP hydro-lyase (3HAD5M6), EC 4.2.1.59
   5-methyl-3-hydroxy-hexanoyl-ACP => 5-methyl-trans-hex-2-enoyl-ACP + H2O  (cytosol)

6. 5-methyl-trans-hex-2-enoyl-ACPNAD+ oxidoreductase (A-specific) (EAR5M6x), EC 1.3.1.9
   5-methyl-trans-hex-2-enoyl-ACP + H+ + NADH => 5-methyl-hexanoyl-ACP + NAD+  (cytosol)
   Genes: CJJP110B_RS0104030

7. 5-methyl-hexanoyl-ACPmalonyl-[acyl-carrier-protein] C-acyltransferase (decarboxylating) (3OAS5M6), EC 2.3.1.41
   5-methyl-hexanoyl-ACP + H+ + Malonyl-[acyl-carrier protein] => 7-methyl-3-oxo-octanoyl-ACP + acyl carrier protein + CO2  (cytosol)
   Genes: (CJJP110B_RS0108715 or CJJP110B_RS0107225) and CJJP110B_RS0104195

8. 7-methyl-3-oxo-octanoyl-ACPNADP+ oxidoreductase (3OAR7M8), EC 1.1.1.100
   7-methyl-3-oxo-octanoyl-ACP + H+ + NADPH <=> 7-methyl-3-hydroxy-octanoyl-ACP + NADP+  (cytosol)
   Genes: CJJP110B_RS0102105 or CJJP110B_RS0104160

9. 7-methyl-3-hydroxy-octanoyl-ACP hydro-lyase (3HAD7M8), EC 4.2.1.59
   7-methyl-3-hydroxy-octanoyl-ACP => 7-methyl-trans-oct-2-enoyl-ACP + H2O  (cytosol)

10. 7-methyl-trans-oct-2-enoyl-ACPNAD+ oxidoreductase (A-specific) (EAR7M8x), EC 1.3.1.9
   7-methyl-trans-oct-2-enoyl-ACP + H+ + NADH => 7-methyl-octanoyl-ACP + NAD+  (cytosol)
   Genes: CJJP110B_RS0104030

11. 7-methyl-octanoyl-ACPmalonyl-[acyl-carrier-protein] C-acyltransferase (decarboxylating) (3OAS7M8), EC 2.3.1.41
   7-methyl-octanoyl-ACP + H+ + Malonyl-[acyl-carrier protein] => 9-methyl-3-oxo-decanoyl-ACP + acyl carrier protein + CO2  (cytosol)
   Genes: CJJP110B_RS0104195 and (CJJP110B_RS0108715 or CJJP110B_RS0107225)

12. 9-methyl-3-oxo-decanoyl-ACPNADP+ oxidoreductase (3OAR9M10), EC 1.1.1.100
   9-methyl-3-oxo-decanoyl-ACP + H+ + NADPH <=> 9-methyl-3-hydroxy-decanoyl-ACP + NADP+  (cytosol)
   Genes: CJJP110B_RS0104160 or CJJP110B_RS0102105

13. 9-methyl-3-hydroxy-decanoyl-ACP hydro-lyase (3HAD9M10), EC 4.2.1.59
   9-methyl-3-hydroxy-decanoyl-ACP => 9-methyl-trans-dec-2-enoyl-ACP + H2O  (cytosol)

14. 9-methyl-trans-dec-2-enoyl-ACPNAD+ oxidoreductase (A-specific) (EAR9M10x), EC 1.3.1.9
   9-methyl-trans-dec-2-enoyl-ACP + H+ + NADH => 9-methyl-decanoyl-ACP + NAD+  (cytosol)
   Genes: CJJP110B_RS0104030

15. 9-methyl-decanoyl-ACPmalonyl-[acyl-carrier-protein] C-acyltransferase (decarboxylating) (3OAS9M10), EC 2.3.1.41
   9-methyl-decanoyl-ACP + H+ + Malonyl-[acyl-carrier protein] => 11-methyl-3-oxo-dodecanoyl-ACP + acyl carrier protein + CO2  (cytosol)
   Genes: (CJJP110B_RS0107225 or CJJP110B_RS0108715) and CJJP110B_RS0104195

16. 11-methyl-3-oxo-dodecanoyl-ACPNADP+ oxidoreductase (3OAR11M12), EC 1.1.1.100
   11-methyl-3-oxo-dodecanoyl-ACP + H+ + NADPH <=> 11-methyl-3-hydroxy-dodecanoyl-ACP + NADP+  (cytosol)
   Genes: CJJP110B_RS0104160 or CJJP110B_RS0102105

17. 11-methyl-3-hydroxy-dodecanoyl-ACP hydro-lyase (3HAD11M12), EC 4.2.1.59
   11-methyl-3-hydroxy-dodecanoyl-ACP => 11-methyl-trans-dodec-2-enoyl-ACP + H2O  (cytosol)

18. 11-methyl-trans-dodec-2-enoyl-ACPNAD+ oxidoreductase (A-specific) (EAR11M12x), EC 1.3.1.9
   11-methyl-trans-dodec-2-enoyl-ACP + H+ + NADH => 11-methyl-dodecanoyl-ACP + NAD+  (cytosol)
   Genes: CJJP110B_RS0104030

19. 11-methyl-dodecanoyl-ACPmalonyl-[acyl-carrier-protein] C-acyltransferase (decarboxylating) (3OAS11M12), EC 2.3.1.41
   11-methyl-dodecanoyl-ACP + H+ + Malonyl-[acyl-carrier protein] => 13-methyl-3-oxo-tetra-decanoyl-ACP + acyl carrier protein + CO2  (cytosol)
   Genes: CJJP110B_RS0104195 and (CJJP110B_RS0108715 or CJJP110B_RS0107225)

20. 13-methyl-3-oxo-tetra-decanoyl-ACPNADP+ oxidoreductase (3OAR13M14), EC 1.1.1.100
   13-methyl-3-oxo-tetra-decanoyl-ACP + H+ + NADPH <=> 13-methyl-3-hydroxy-tetra-decanoyl-ACP + NADP+  (cytosol)
   Genes: CJJP110B_RS0104160 or CJJP110B_RS0102105

21. 13-methyl-3-hydroxy-tetra-decanoyl-ACP hydro-lyase (3HAD13M14), EC 4.2.1.59
   13-methyl-3-hydroxy-tetra-decanoyl-ACP => 13-methyl-trans-tetra-dec-2-enoyl-ACP + H2O  (cytosol)

22. 13-methyl-trans-tetra-dec-2-enoyl-ACPNAD+ oxidoreductase (A-specific) (EAR13M14x), EC 1.3.1.9
   13-methyl-trans-tetra-dec-2-enoyl-ACP + H+ + NADH => 13-methyl-tetra-decanoyl-ACP + NAD+  (cytosol)
   Genes: CJJP110B_RS0104030

23. 13-methyl-tetra-decanoyl-ACPmalonyl-[acyl-carrier-protein] C-acyltransferase (decarboxylating) (3OAS13M14), EC 2.3.1.41
   13-methyl-tetra-decanoyl-ACP + H+ + Malonyl-[acyl-carrier protein] => 15-methyl-3-oxo-hexa-decanoyl-ACP + acyl carrier protein + CO2  (cytosol)
   Genes: CJJP110B_RS0104195 and (CJJP110B_RS0108715 or CJJP110B_RS0107225)

24. 15-methyl-3-oxo-hexa-decanoyl-ACPNADP+ oxidoreductase (3OAR15M16), EC 1.1.1.100
   15-methyl-3-oxo-hexa-decanoyl-ACP + H+ + NADPH <=> 15-methyl-3-hydroxy-hexa-decanoyl-ACP + NADP+  (cytosol)
   Genes: CJJP110B_RS0104160 or CJJP110B_RS0102105

25. 15-methyl-3-hydroxy-hexa-decanoyl-ACP hydro-lyase (3HAD15M16), EC 4.2.1.59
   15-methyl-3-hydroxy-hexa-decanoyl-ACP => 15-methyl-trans-hexa-dec-2-enoyl-ACP + H2O  (cytosol)

26. 15-methyl-trans-hexa-dec-2-enoyl-ACPNAD+ oxidoreductase (A-specific) (EAR15M16x), EC 1.3.1.9
   15-methyl-trans-hexa-dec-2-enoyl-ACP + H+ + NADH => 15-methyl-hexa-decanoyl-ACP + NAD+  (cytosol)
   Genes: CJJP110B_RS0104030

27. 4-methyl-3-oxo-hexanoyl-ACPmalonyl-[acyl-carrier-protein] C-acyltransferase (decarboxylating) (3OAS4M3O6), EC 2.3.1.41
   2-methylbutanoyl-ACP,2-methylbutyryl-ACP + H+ + Malonyl-[acyl-carrier protein] => 4-methyl-3-oxo-hexanoyl-ACP + acyl carrier protein + CO2  (cytosol)
   Genes: CJJP110B_RS0104195 and (CJJP110B_RS0107225 or CJJP110B_RS0108715)

28. 4-methyl-3-oxo-hexanoyl-ACPNADP+ oxidoreductase (3OAR4M6), EC 1.1.1.100
   4-methyl-3-oxo-hexanoyl-ACP + H+ + NADPH <=> 4-methyl-3-hydroxy-hexanoyl-ACP + NADP+  (cytosol)
   Genes: CJJP110B_RS0104160 or CJJP110B_RS0102105

29. 4-methyl-3-hydroxy-hexanoyl-ACP hydro-lyase (3HAD4M6), EC 4.2.1.59
   4-methyl-3-hydroxy-hexanoyl-ACP => 4-methyl-trans-hex-2-enoyl-ACP + H2O  (cytosol)

30. 4-methyl-trans-hex-2-enoyl-ACPNAD+ oxidoreductase (A-specific) (EAR4M6x), EC 1.3.1.9
   4-methyl-trans-hex-2-enoyl-ACP + H+ + NADH => 4-methyl-hexanoyl-ACP + NAD+  (cytosol)
   Genes: CJJP110B_RS0104030

31. 4-methyl-hexanoyl-ACPmalonyl-[acyl-carrier-protein] C-acyltransferase (decarboxylating) (3OAS4M6), EC 2.3.1.41
   4-methyl-hexanoyl-ACP + H+ + Malonyl-[acyl-carrier protein] => 6-methyl-3-oxo-octanoyl-ACP + acyl carrier protein + CO2  (cytosol)
   Genes: CJJP110B_RS0104195 and (CJJP110B_RS0108715 or CJJP110B_RS0107225)

32. 6-methyl-3-oxo-octanoyl-ACPNADP+ oxidoreductase (3OAR6M8), EC 1.1.1.100
   6-methyl-3-oxo-octanoyl-ACP + H+ + NADPH <=> 6-methyl-3-hydroxy-octanoyl-ACP + NADP+  (cytosol)
   Genes: CJJP110B_RS0102105 or CJJP110B_RS0104160

33. 6-methyl-3-hydroxy-octanoyl-ACP hydro-lyase (3HAD6M8), EC 4.2.1.59
   6-methyl-3-hydroxy-octanoyl-ACP => 6-methyl-trans-oct-2-enoyl-ACP + H2O  (cytosol)

34. 6-methyl-trans-oct-2-enoyl-ACPNAD+ oxidoreductase (A-specific) (EAR6M8x), EC 1.3.1.9
   6-methyl-trans-oct-2-enoyl-ACP + H+ + NADH => 6-methyl-octanoyl-ACP + NAD+  (cytosol)
   Genes: CJJP110B_RS0104030

35. 6-methyl-octanoyl-ACPmalonyl-[acyl-carrier-protein] C-acyltransferase (decarboxylating) (3OAS6M8), EC 2.3.1.41
   6-methyl-octanoyl-ACP + H+ + Malonyl-[acyl-carrier protein] => 8-methyl-3-oxo-decanoyl-ACP + acyl carrier protein + CO2  (cytosol)
   Genes: (CJJP110B_RS0107225 or CJJP110B_RS0108715) and CJJP110B_RS0104195

36. 8-methyl-3-oxo-decanoyl-ACPNADP+ oxidoreductase (3OAR8M10), EC 1.1.1.100
   8-methyl-3-oxo-decanoyl-ACP + H+ + NADPH <=> 8-methyl-3-hydroxy-decanoyl-ACP + NADP+  (cytosol)
   Genes: CJJP110B_RS0104160 or CJJP110B_RS0102105

37. 8-methyl-3-hydroxy-decanoyl-ACP hydro-lyase (3HAD8M10), EC 4.2.1.59
   8-methyl-3-hydroxy-decanoyl-ACP => 8-methyl-trans-dec-2-enoyl-ACP + H2O  (cytosol)

38. 8-methyl-trans-dec-2-enoyl-ACPNAD+ oxidoreductase (A-specific) (EAR8M10x), EC 1.3.1.9
   8-methyl-trans-dec-2-enoyl-ACP + H+ + NADH => 8-methyl-decanoyl-ACP + NAD+  (cytosol)
   Genes: CJJP110B_RS0104030

39. 8-methyl-decanoyl-ACPmalonyl-[acyl-carrier-protein] C-acyltransferase (decarboxylating) (3OAS8M10), EC 2.3.1.41
   8-methyl-decanoyl-ACP + H+ + Malonyl-[acyl-carrier protein] => 10-methyl-3-oxo-dodecanoyl-ACP + acyl carrier protein + CO2  (cytosol)
   Genes: CJJP110B_RS0104195 and (CJJP110B_RS0108715 or CJJP110B_RS0107225)

40. 10-methyl-3-oxo-dodecanoyl-ACPNADP+ oxidoreductase (3OAR10M12), EC 1.1.1.100
   10-methyl-3-oxo-dodecanoyl-ACP + H+ + NADPH <=> 10-methyl-3-hydroxy-dodecanoyl-ACP + NADP+  (cytosol)
   Genes: CJJP110B_RS0102105 or CJJP110B_RS0104160

41. 10-methyl-3-hydroxy-dodecanoyl-ACP hydro-lyase (3HAD10M12), EC 4.2.1.59
   10-methyl-3-hydroxy-dodecanoyl-ACP => 10-methyl-trans-dodec-2-enoyl-ACP + H2O  (cytosol)

42. 10-methyl-trans-dodec-2-enoyl-ACPNAD+ oxidoreductase (A-specific) (EAR10M12x), EC 1.3.1.9
   10-methyl-trans-dodec-2-enoyl-ACP + H+ + NADH => 10-methyl-dodecanoyl-ACP + NAD+  (cytosol)
   Genes: CJJP110B_RS0104030

43. 10-methyl-dodecanoyl-ACPmalonyl-[acyl-carrier-protein] C-acyltransferase (decarboxylating) (3OAS10M12), EC 2.3.1.41
   10-methyl-dodecanoyl-ACP + H+ + Malonyl-[acyl-carrier protein] => 12-methyl-3-oxo-tetra-decanoyl-ACP + acyl carrier protein + CO2  (cytosol)
   Genes: (CJJP110B_RS0108715 or CJJP110B_RS0107225) and CJJP110B_RS0104195

44. 12-methyl-3-oxo-tetra-decanoyl-ACPNADP+ oxidoreductase (3OAR12M14), EC 1.1.1.100
   12-methyl-3-oxo-tetra-decanoyl-ACP + H+ + NADPH <=> 12-methyl-3-hydroxy-tetra-decanoyl-ACP + NADP+  (cytosol)
   Genes: CJJP110B_RS0102105 or CJJP110B_RS0104160

45. 12-methyl-3-hydroxy-tetra-decanoyl-ACP hydro-lyase (3HAD12M14), EC 4.2.1.59
   12-methyl-3-hydroxy-tetra-decanoyl-ACP => 12-methyl-trans-tetra-dec-2-enoyl-ACP + H2O  (cytosol)

46. 12-methyl-trans-tetra-dec-2-enoyl-ACPNAD+ oxidoreductase (A-specific) (EAR12M14x), EC 1.3.1.9
   12-methyl-trans-tetra-dec-2-enoyl-ACP + H+ + NADH => 12-methyl-tetra-decanoyl-ACP + NAD+  (cytosol)
   Genes: CJJP110B_RS0104030

47. 12-methyl-tetra-decanoyl-ACPmalonyl-[acyl-carrier-protein] C-acyltransferase (decarboxylating) (3OAS12M14), EC 2.3.1.41
   12-methyl-tetra-decanoyl-ACP + H+ + Malonyl-[acyl-carrier protein] => 14-methyl-3-oxo-hexa-decanoyl-ACP + acyl carrier protein + CO2  (cytosol)
   Genes: CJJP110B_RS0104195 and (CJJP110B_RS0107225 or CJJP110B_RS0108715)

48. 14-methyl-3-oxo-hexa-decanoyl-ACPNADP+ oxidoreductase (3OAR14M16), EC 1.1.1.100
   14-methyl-3-oxo-hexa-decanoyl-ACP + H+ + NADPH <=> 14-methyl-3-hydroxy-hexa-decanoyl-ACP + NADP+  (cytosol)
   Genes: CJJP110B_RS0104160 or CJJP110B_RS0102105

49. 14-methyl-3-hydroxy-hexa-decanoyl-ACP hydro-lyase (3HAD14M16), EC 4.2.1.59
   14-methyl-3-hydroxy-hexa-decanoyl-ACP => 14-methyl-trans-hexa-dec-2-enoyl-ACP + H2O  (cytosol)

50. 14-methyl-trans-hexa-dec-2-enoyl-ACPNAD+ oxidoreductase (A-specific) (EAR14M16x), EC 1.3.1.9
   14-methyl-trans-hexa-dec-2-enoyl-ACP + H+ + NADH => 14-methyl-hexa-decanoyl-ACP + NAD+  (cytosol)
   Genes: CJJP110B_RS0104030

51. 10-methyl-trans-undec-2-enoyl-ACPNAD+ oxidoreductase (A-specific) (EAR10M11x), EC 1.3.1.9
   10-methyl-trans-undec-2-enoyl-ACP + H+ + NADH => 10-methyl-undecanoyl-ACP + NAD+  (cytosol)
   Genes: CJJP110B_RS0104030

52. 10-methyl-undecanoyl-ACPmalonyl-[acyl-carrier-protein] C-acyltransferase (decarboxylating) (3OAS10M11), EC 2.3.1.41
   10-methyl-undecanoyl-ACP + H+ + Malonyl-[acyl-carrier protein] => 12-methyl-3-oxo-tridecanoyl-ACP + acyl carrier protein + CO2  (cytosol)
   Genes: (CJJP110B_RS0107225 or CJJP110B_RS0108715) and CJJP110B_RS0104195

53. 12-methyl-3-oxo-tridecanoyl-ACPNADP+ oxidoreductase (3OAR12M13), EC 1.1.1.100
   12-methyl-3-oxo-tridecanoyl-ACP + H+ + NADPH <=> 12-methyl-3-hydroxy-tridecanoyl-ACP + NADP+  (cytosol)
   Genes: CJJP110B_RS0102105 or CJJP110B_RS0104160

54. 12-methyl-trans-tridec-2-enoyl-ACPNAD+ oxidoreductase (A-specific) (EAR12M13x), EC 1.3.1.9
   12-methyl-trans-tridec-2-enoyl-ACP + H+ + NADH => 12-methyl-tridecanoyl-ACP + NAD+  (cytosol)
   Genes: CJJP110B_RS0104030

55. 12-methyl-tridecanoyl-ACPmalonyl-[acyl-carrier-protein] C-acyltransferase (decarboxylating) (3OAS12M13), EC 2.3.1.41
   12-methyl-tridecanoyl-ACP + H+ + Malonyl-[acyl-carrier protein] => 14-methyl-3-oxo-pentadecanoyl-ACP + acyl carrier protein + CO2  (cytosol)
   Genes: (CJJP110B_RS0108715 or CJJP110B_RS0107225) and CJJP110B_RS0104195

56. 14-methyl-3-oxo-pentadecanoyl-ACPNADP+ oxidoreductase (3OAR14M15), EC 1.1.1.100
   14-methyl-3-oxo-pentadecanoyl-ACP + H+ + NADPH <=> 14-methyl-3-hydroxy-pentadecanoyl-ACP + NADP+  (cytosol)
   Genes: CJJP110B_RS0102105 or CJJP110B_RS0104160

57. 14-methyl-trans-pentadec-2-enoyl-ACPNAD+ oxidoreductase (A-specific) (EAR14M15x), EC 1.3.1.9
   14-methyl-trans-pentadec-2-enoyl-ACP + H+ + NADH => 14-methyl-pentadecanoyl-ACP + NAD+  (cytosol)
   Genes: CJJP110B_RS0104030

58. enoyl-[acyl-carrier-protein] reductase (NADH) (n-C16:0) (EAR160x), EC 1.3.1.9
   H+ + NADH + trans-Hexadec-2-enoyl-[acyl-carrier protein] => NAD+ + Palmitoyl-ACP (n-C16:0ACP)  (cytosol)
   Genes: CJJP110B_RS0104030

59. 3-oxoacyl-[acyl-carrier-protein] synthase (n-C18:0) (3OAS180), EC 2.3.1.41
   H+ + Malonyl-[acyl-carrier protein] + Palmitoyl-ACP (n-C16:0ACP) => 3-Oxooctadecanoyl-[acyl-carrier protein] + acyl carrier protein + CO2  (cytosol)
   Genes: CJJP110B_RS0104195 and (CJJP110B_RS0108715 or CJJP110B_RS0107225)

60. 3-oxoacyl-[acyl-carrier-protein] reductase (n-C18:0) (3OAR180), EC 1.1.1.100
   3-Oxooctadecanoyl-[acyl-carrier protein] + H+ + NADPH <=> (R)-3-Hydroxyoctadecanoyl-[acyl-carrier protein] + NADP+  (cytosol)
   Genes: CJJP110B_RS0102105 or CJJP110B_RS0104160

61. enoyl-[acyl-carrier-protein] reductase (NADH) (n-C18:0) (EAR180x), EC 1.3.1.9
   H+ + NADH + trans-octadec-2-enoyl-[acyl-carrier protein] => NAD+ + Octadecanoyl-ACP (n-C18:0ACP)  (cytosol)
   Genes: CJJP110B_RS0104030

62. 4-methyl-trans-pent-2-enoyl-ACPNAD+ oxidoreductase (A-specific) (EAR4M5x), EC 1.3.1.9
   4-methyl-trans-pent-2-enoyl-ACP + H+ + NADH => 4-methyl-pentanoyl-ACP + NAD+  (cytosol)
   Genes: CJJP110B_RS0104030

63. 4-methyl-pentanoyl-ACPmalonyl-[acyl-carrier-protein] C-acyltransferase (decarboxylating) (3OAS4M5), EC 2.3.1.41
   4-methyl-pentanoyl-ACP + H+ + Malonyl-[acyl-carrier protein] => 6-methyl-3-oxo-heptanoyl-ACP + acyl carrier protein + CO2  (cytosol)
   Genes: (CJJP110B_RS0107225 or CJJP110B_RS0108715) and CJJP110B_RS0104195

64. 6-methyl-3-oxo-heptanoyl-ACPNADP+ oxidoreductase (3OAR6M7), EC 1.1.1.100
   6-methyl-3-oxo-heptanoyl-ACP + H+ + NADPH <=> 6-methyl-3-hydroxy-heptanoyl-ACP + NADP+  (cytosol)
   Genes: CJJP110B_RS0104160 or CJJP110B_RS0102105

65. 6-methyl-trans-hept-2-enoyl-ACPNAD+ oxidoreductase (A-specific) (EAR6M7x), EC 1.3.1.9
   6-methyl-trans-hept-2-enoyl-ACP + H+ + NADH => 6-methyl-heptanoyl-ACP + NAD+  (cytosol)
   Genes: CJJP110B_RS0104030

66. 6-methyl-heptanoyl-ACPmalonyl-[acyl-carrier-protein] C-acyltransferase (decarboxylating) (3OAS6M7), EC 2.3.1.41
   6-methyl-heptanoyl-ACP + H+ + Malonyl-[acyl-carrier protein] => 8-methyl-3-oxo-nonanoyl-ACP + acyl carrier protein + CO2  (cytosol)
   Genes: CJJP110B_RS0104195 and (CJJP110B_RS0107225 or CJJP110B_RS0108715)

67. 8-methyl-3-oxo-nonanoyl-ACPNADP+ oxidoreductase (3OAR8M9), EC 1.1.1.100
   8-methyl-3-oxo-nonanoyl-ACP + H+ + NADPH <=> 8-methyl-3-hydroxy-nonanoyl-ACP + NADP+  (cytosol)
   Genes: CJJP110B_RS0102105 or CJJP110B_RS0104160

68. 8-methyl-trans-non-2-enoyl-ACPNAD+ oxidoreductase (A-specific) (EAR8M9x), EC 1.3.1.9
   8-methyl-trans-non-2-enoyl-ACP + H+ + NADH => 8-methyl-nonanoyl-ACP + NAD+  (cytosol)
   Genes: CJJP110B_RS0104030

69. 8-methyl-nonanoyl-ACPmalonyl-[acyl-carrier-protein] C-acyltransferase (decarboxylating) (3OAS8M9), EC 2.3.1.41
   8-methyl-nonanoyl-ACP + H+ + Malonyl-[acyl-carrier protein] => 10-methyl-3-oxo-undecanoyl-ACP + acyl carrier protein + CO2  (cytosol)
   Genes: CJJP110B_RS0104195 and (CJJP110B_RS0108715 or CJJP110B_RS0107225)

70. 10-methyl-3-oxo-undecanoyl-ACPNADP+ oxidoreductase (3OAR10M11), EC 1.1.1.100
   10-methyl-3-oxo-undecanoyl-ACP + H+ + NADPH <=> 10-methyl-3-hydroxy-undecanoyl-ACP + NADP+  (cytosol)
   Genes: CJJP110B_RS0102105 or CJJP110B_RS0104160

71. Fatty-Acid- Coenzyme A Ligase (Tetradecanoate) (FACOAL140i), EC 6.2.1.3
   ATP + CoA + tetradecanoate (n-C14:0) => AMP + Diphosphate + Tetradecanoyl-CoA (n-C14:0CoA)  (cytosol)

72. 3-hydroxyacyl-CoA dehydrogenase (acetoacetyl-CoA) (HACD1), EC 1.1.1.35
   Acetoacetyl-CoA + H+ + NADH <=> (S)-3-hydroxybutanoyl-CoA(4-) + NAD+  (cytosol)
   Genes: (unknown gene and WP_002858316.1) or WP_002858316.1

73. 3-hydroxyacyl-CoA dehydrogenase (3-oxohexanoyl-CoA) (HACD2), EC 1.1.1.35
   3-Oxohexanoyl-CoA + H+ + NADH <=> (S)-3-Hydroxyhexanoyl-CoA + NAD+  (cytosol)
   Genes: (WP_002858316.1 and unknown gene) or WP_002858316.1

74. 3-hydroxyacyl-CoA dehydrogenase (3-oxooctanoyl-CoA) (HACD3), EC 1.1.1.35
   3-Oxooctanoyl-CoA + H+ + NADH <=> (S)-3-Hydroxyoctanoyl-CoA + NAD+  (cytosol)
   Genes: (unknown gene and WP_002858316.1) or WP_002858316.1

75. 3-hydroxyacyl-CoA dehydrogenase (3-oxodecanoyl-CoA) (HACD4), EC 1.1.1.35
   3-Oxodecanoyl-CoA + H+ + NADH <=> (S)-3-Hydroxydecanoyl-CoA + NAD+  (cytosol)
   Genes: (WP_002858316.1 and unknown gene) or WP_002858316.1

76. 3-hydroxyacyl-CoA dehydrogenase (3-oxododecanoyl-CoA) (HACD5), EC 1.1.1.35
   3-Oxododecanoyl-CoA + H+ + NADH <=> (S)-3-Hydroxydodecanoyl-CoA + NAD+  (cytosol)
   Genes: (unknown gene and WP_002858316.1) or WP_002858316.1

77. 3-hydroxyacyl-CoA dehydrogenase (3-oxotetradecanoyl-CoA) (HACD6), EC 1.1.1.35
   3-Oxotetradecanoyl-CoA + H+ + NADH <=> (S)-3-Hydroxytetradecanoyl-CoA + NAD+  (cytosol)
   Genes: (unknown gene and WP_002858316.1) or WP_002858316.1

78. 3-hydroxyacyl-CoA dehydrogenase (3-oxohexadecanoyl-CoA) (HACD7), EC 1.1.1.35
   3-oxopalmitoyl-CoA(4-) + H+ + NADH <=> (S)-3-Hydroxyhexadecanoyl-CoA + NAD+  (cytosol)
   Genes: (WP_002858316.1 and unknown gene) or WP_002858316.1

79. 3-hydroxyacyl-CoA dehydrogenase (2-Methylacetoacetyl-CoA) (HACD9), EC 1.1.1.35
   (2S,3S)-3-hydroxy-2-methylbutanoyl-CoA(4-) + NAD+ <=> 2-methylacetoacetyl-CoA(4-) + H+ + NADH  (cytosol)
   Genes: (unknown gene and WP_002858316.1) or WP_002858316.1

80. 3-hydroxyadipyl-CoA dehydrogenase (NADH) (HADPCOADH3), EC 1.1.1.35
   (3S)-3-Hydroxyadipyl-CoA + NAD+ => H+ + NADH + 3-Oxoadipyl-CoA  (cytosol)
   Genes: (unknown gene and WP_002858316.1) or WP_002858316.1

81. beta-ketoacyl-ACP synthase (KAS14), EC 2.3.1.41
   Acetyl-ACP + H+ + Malonyl-[acyl-carrier protein] => acyl carrier protein + Acetoacetyl-ACP + CO2  (cytosol)
   Genes: (CJJP110B_RS0108715 or CJJP110B_RS0107225) and CJJP110B_RS0104195

82. 3-oxoacyl-[acyl-carrier-protein] reductase (n-C4:0) (3OAR40), EC 1.1.1.100
   Acetoacetyl-ACP + H+ + NADPH <=> (3R)-3-Hydroxyacyl-[acyl-carrier protein] + NADP+  (cytosol)
   Genes: (CJJP110B_RS0104160 or CJJP110B_RS0102105) or WP_019260263.1

83. 3-hydroxyacyl-[acyl-carrier-protein] dehydratase (n-C4:0) (3HAD40), EC 4.2.1.59
   (3R)-3-Hydroxyacyl-[acyl-carrier protein] => But-2-enoyl-[acyl-carrier protein] + H2O  (cytosol)

84. enoyl-[acyl-carrier-protein] reductase (NADH) (n-C4:0) (EAR40x), EC 1.3.1.9
   But-2-enoyl-[acyl-carrier protein] + H+ + NADH => Butyryl-ACP (n-C4:0ACP) + NAD+  (cytosol)
   Genes: CJJP110B_RS0104030

85. 3-oxoacyl-[acyl-carrier-protein] synthase (n-C6:0) (3OAS60), EC 2.3.1.41
   Butyryl-ACP (n-C4:0ACP) + H+ + Malonyl-[acyl-carrier protein] => 3-Oxohexanoyl-[acyl-carrier protein] + acyl carrier protein + CO2  (cytosol)
   Genes: (CJJP110B_RS0107225 or CJJP110B_RS0108715) and CJJP110B_RS0104195

86. 3-oxoacyl-[acyl-carrier-protein] reductase (n-C6:0) (3OAR60), EC 1.1.1.100
   3-Oxohexanoyl-[acyl-carrier protein] + H+ + NADPH <=> (R)-3-Hydroxyhexanoyl-[acyl-carrier protein] + NADP+  (cytosol)
   Genes: (CJJP110B_RS0104160 or CJJP110B_RS0102105) or WP_019260263.1

87. 3-hydroxyacyl-[acyl-carrier-protein] dehydratase (n-C6:0) (3HAD60), EC 4.2.1.59
   (R)-3-Hydroxyhexanoyl-[acyl-carrier protein] => H2O + trans-Hex-2-enoyl-[acyl-carrier protein]  (cytosol)

88. enoyl-[acyl-carrier-protein] reductase (NADH) (n-C6:0) (EAR60x), EC 1.3.1.9
   H+ + NADH + trans-Hex-2-enoyl-[acyl-carrier protein] => Hexanoyl-ACP (n-C6:0ACP) + NAD+  (cytosol)
   Genes: CJJP110B_RS0104030

89. 3-oxoacyl-[acyl-carrier-protein] synthase (n-C8:0) (3OAS80), EC 2.3.1.41
   H+ + Hexanoyl-ACP (n-C6:0ACP) + Malonyl-[acyl-carrier protein] => 3-Oxooctanoyl-[acyl-carrier protein] + acyl carrier protein + CO2  (cytosol)
   Genes: CJJP110B_RS0104195 and (CJJP110B_RS0107225 or CJJP110B_RS0108715)

90. 3-oxoacyl-[acyl-carrier-protein] reductase (n-C8:0) (3OAR80), EC 1.1.1.100
   3-Oxooctanoyl-[acyl-carrier protein] + H+ + NADPH <=> (R)-3-Hydroxyoctanoyl-[acyl-carrier protein] + NADP+  (cytosol)
   Genes: (CJJP110B_RS0102105 or CJJP110B_RS0104160) or WP_019260263.1

91. 3-hydroxyacyl-[acyl-carrier-protein] dehydratase (n-C8:0) (3HAD80), EC 4.2.1.59
   (R)-3-Hydroxyoctanoyl-[acyl-carrier protein] => H2O + trans-Oct-2-enoyl-[acyl-carrier protein]  (cytosol)

92. enoyl-[acyl-carrier-protein] reductase (NADH) (n-C8:0) (EAR80x), EC 1.3.1.9
   H+ + NADH + trans-Oct-2-enoyl-[acyl-carrier protein] => NAD+ + Octanoyl-ACP (n-C8:0ACP)  (cytosol)
   Genes: CJJP110B_RS0104030

93. 3-oxoacyl-[acyl-carrier-protein] synthase (n-C10:0) (3OAS100), EC 2.3.1.41
   H+ + Malonyl-[acyl-carrier protein] + Octanoyl-ACP (n-C8:0ACP) => 3-Oxodecanoyl-[acyl-carrier protein] + acyl carrier protein + CO2  (cytosol)
   Genes: (CJJP110B_RS0107225 or CJJP110B_RS0108715) and CJJP110B_RS0104195

94. 3-oxoacyl-[acyl-carrier-protein] reductase (n-C10:0) (3OAR100), EC 1.1.1.100
   3-Oxodecanoyl-[acyl-carrier protein] + H+ + NADPH <=> (R)-3-Hydroxydecanoyl-[acyl-carrier protein] + NADP+  (cytosol)
   Genes: (CJJP110B_RS0102105 or CJJP110B_RS0104160) or WP_019260263.1

95. 3-hydroxyacyl-[acyl-carrier-protein] dehydratase (n-C10:0) (3HAD100), EC 4.2.1.59
   (R)-3-Hydroxydecanoyl-[acyl-carrier protein] => H2O + trans-Dec-2-enoyl-[acyl-carrier protein]  (cytosol)

96. enoyl-[acyl-carrier-protein] reductase (NADH) (n-C10:0) (EAR100x), EC 1.3.1.9
   H+ + NADH + trans-Dec-2-enoyl-[acyl-carrier protein] => Decanoyl-ACP (n-C10:0ACP) + NAD+  (cytosol)
   Genes: CJJP110B_RS0104030

97. 3-oxoacyl-[acyl-carrier-protein] synthase (n-C12:0) (3OAS120), EC 2.3.1.41
   Decanoyl-ACP (n-C10:0ACP) + H+ + Malonyl-[acyl-carrier protein] => 3-Oxododecanoyl-[acyl-carrier protein] + acyl carrier protein + CO2  (cytosol)
   Genes: (CJJP110B_RS0108715 or CJJP110B_RS0107225) and CJJP110B_RS0104195

98. 3-oxoacyl-[acyl-carrier-protein] reductase (n-C12:0) (3OAR120), EC 1.1.1.100
   3-Oxododecanoyl-[acyl-carrier protein] + H+ + NADPH <=> (R)-3-Hydroxydodecanoyl-[acyl-carrier protein] + NADP+  (cytosol)
   Genes: (CJJP110B_RS0102105 or CJJP110B_RS0104160) or WP_019260263.1

99. 3-hydroxyacyl-[acyl-carrier-protein] dehydratase (n-C12:0) (3HAD120), EC 4.2.1.59
   (R)-3-Hydroxydodecanoyl-[acyl-carrier protein] => H2O + trans-Dodec-2-enoyl-[acyl-carrier protein]  (cytosol)

100. enoyl-[acyl-carrier-protein] reductase (NADH) (n-C12:0) (EAR120x), EC 1.3.1.9
   H+ + NADH + trans-Dodec-2-enoyl-[acyl-carrier protein] => Dodecanoyl-ACP (n-C12:0ACP) + NAD+  (cytosol)
   Genes: CJJP110B_RS0104030

101. 3-oxoacyl-[acyl-carrier-protein] synthase (n-C14:0) (3OAS140), EC 2.3.1.41
   Dodecanoyl-ACP (n-C12:0ACP) + H+ + Malonyl-[acyl-carrier protein] => 3-Oxotetradecanoyl-[acyl-carrier protein] + acyl carrier protein + CO2  (cytosol)
   Genes: (CJJP110B_RS0108715 or CJJP110B_RS0107225) and CJJP110B_RS0104195

102. 3-oxoacyl-[acyl-carrier-protein] reductase (n-C14:0) (3OAR140), EC 1.1.1.100
   3-Oxotetradecanoyl-[acyl-carrier protein] + H+ + NADPH <=> (R)-3-Hydroxytetradecanoyl-[acyl-carrier protein] + NADP+  (cytosol)
   Genes: (CJJP110B_RS0104160 or CJJP110B_RS0102105) or WP_019260263.1

103. 3-hydroxyacyl-[acyl-carrier-protein] dehydratase (n-C14:0) (3HAD140), EC 4.2.1.59
   (R)-3-Hydroxytetradecanoyl-[acyl-carrier protein] => H2O + trans-Tetradec-2-enoyl-[acyl-carrier protein]  (cytosol)

104. enoyl-[acyl-carrier-protein] reductase (NADH) (n-C14:0) (EAR140x), EC 1.3.1.9
   H+ + NADH + trans-Tetradec-2-enoyl-[acyl-carrier protein] => Myristoyl-ACP (n-C14:0ACP) + NAD+  (cytosol)
   Genes: CJJP110B_RS0104030

105. 3-oxoacyl-[acyl-carrier-protein] synthase (n-C16:0) (3OAS160), EC 2.3.1.41
   H+ + Malonyl-[acyl-carrier protein] + Myristoyl-ACP (n-C14:0ACP) => 3-Oxohexadecanoyl-[acyl-carrier protein] + acyl carrier protein + CO2  (cytosol)
   Genes: CJJP110B_RS0104195 and (CJJP110B_RS0107225 or CJJP110B_RS0108715)

106. 3-oxoacyl-[acyl-carrier-protein] reductase (n-C16:0) (3OAR160), EC 1.1.1.100
   3-Oxohexadecanoyl-[acyl-carrier protein] + H+ + NADPH <=> R-3-hydroxypalmitoyl-[acyl-carrier protein] + NADP+  (cytosol)
   Genes: (CJJP110B_RS0102105 or CJJP110B_RS0104160) or WP_019260263.1

107. Fatty acid biosynthesis (n-C18:0) (C180SN)
   Acetoacetyl-ACP + 23 H+ + 7 Malonyl-[acyl-carrier protein] + 16 NADPH => 7 acyl carrier protein + 7 CO2 + 8 H2O + 16 NADP+ + Octadecanoyl-ACP (n-C18:0ACP)  (cytosol)

108. Fatty Acid Synthase Polyunsaturated Fatty Acid Biosynthesis (r1314), EC 2.3.1.85
   3-Oxostearoyl-ACP + H+ + NADPH => 3-Hydroxystearoyl-ACP + NADP+  (cytosol)
   Genes: WP_019260263.1

Genes: CJJP110B_RS0102105, CJJP110B_RS0104160, WP_019260263.1, CJJP110B_RS0107225, CJJP110B_RS0108715, CJJP110B_RS0104195, CJJP110B_RS0104030, WP_002858316.1